Gut microbiome atlas model msp_1979: Sulfur metabolism
Organism: Lachnospiraceae bacterium UBA3273 (metagenomic species pangenome msp_1979)
3 reactions.
The model file names no subsystems; reactions are grouped by the subsystem or pathway that their identifiers have in BiGG, VMH, KEGG or MetaCyc, so a group may be only a fragment of its pathway.

reaction | equation | compartment | EC | gene rule | PMID
rxn00360: 3'-Phospho-5'-adenylyl sulfate 3'(2')-phosphohydrolase | H2O + 3-phosphoadenylylsulfate → Phosphate + H+ + APS | cytosol | 3.1.3.7 | - | -
rxn11934: AMP,sulfite:(FAD) oxidoreductase | APS + FADH2 → FAD + AMP + Sulfite | cytosol | 1.8.99.2 | - | -
rxn00565: Sulfur:oxygen oxidoreductase | H2O + O2 + S → H+ + Sulfite | cytosol | 1.13.11.18 | - | -